Others in Synechocystis sp. PCC 6803
Subsystem of Model Exported from COBRA Toolbox (emilpaulitz/PCM), a genome-scale metabolic model of Synechocystis sp. PCC 6803. It holds 10 reactions and 7 genes.

1. L-glutamate 5-semialdehyde dehydratase (spontaneous) (G5SADi)
   L-Glutamate 5-semialdehyde -> (S)-1-Pyrroline-5-carboxylate + H+ + H2O  (cytosol)

2. Glycolaldehyde dehydrogenase (GCALDD), EC 1.2.1.47
   Glycolaldehyde + H2O + NAD+ -> Glycolate + 2 H+ + NADH  (cytosol)
   Genes: COBRAProtein117

3. 2-Oxo-4-methyl-3-carboxypentanoate decarboxylation (OMCDC), EC 2.2.1.6
   (2S)-2-Isopropyl-3-oxosuccinate + H+ -> 4-Methyl-2-oxopentanoate + CO2  (cytosol)

4. ferredoxin thioredoxin reductase (FTR), EC 1.18.-.-
   2 Reduced ferredoxin + 2 H+ + Thioredoxin disulfide -> 2 Oxidized ferredoxin + Thioredoxin  (cytosol)
   Genes: COBRAProtein409 and COBRAProtein410

5. glucose 1-dehydrogenase (NADPH) (GDH2), EC 1.1.1.47
   beta-D-Glucose + NADP+ <-> D-Glucono-1,5-lactone + H+ + NADPH  (cytosol)
   Genes: COBRAProtein784

6. arsanate reductase (ARSNR), EC 1.20.4.1
   Arsenate ion + Glutaredoxin <-> Arsenite + Glutaredoxin disulfide + 2 H+  (cytosol)
   Genes: COBRAProtein785 and COBRAProtein786

7. Ferric reductase (FE3R), EC 1.16.1.7
   2 Fe3+ + NADH -> 2 Fe2+ + H+ + NAD+  (cytosol)
   Genes: COBRAProtein791

8. beta-Aminopropion aldehyde NAD+ oxidoreductase (BAMPPALDOX), EC 1.2.1.3
   H2O + NAD+ + beta-Aminopropion aldehyde -> beta-Alanine + 2 H+ + NADH  (cytosol)
   Genes: COBRAProtein117

9. cystathionine b-lyase (CYSTL), EC 4.4.1.18
   H2O + L-Cystathionine -> L-Homocysteine + NH4+ + Pyruvate  (cytosol)

10. lacaldehyde reductase (S-propane-1,2-diol forming) (LCARS), EC 1.1.1.77
   H+ + NADH + L-Lactaldehyde <-> NAD+ + (S)-Propane-1,2-diol  (cytosol)
   Genes: COBRAProtein117

Genes: COBRAProtein117, COBRAProtein409, COBRAProtein410, COBRAProtein784, COBRAProtein785, COBRAProtein786, COBRAProtein791